De Novo Triacylglycerol Biosynthesis TG(18:3(9Z,12Z,15Z)/18:1(11Z)/18:3(9Z,12Z,15Z)) (SMP0151009)

Organism: Bos taurus
Category: Metabolite Pathway / Metabolic
Propagated by homology from SMP0016115

Reactions among these elements:
1. Dihydroxyacetone phosphate + NADH => Glycerol 3-phosphate + NAD; catalysed by Glycerol-3-phosphate dehydrogenase [NAD(+)], cytoplasmic (GPD1)
2. α-Linolenoyl-CoA + Glycerol 3-phosphate => Coenzyme A + LysoPA(18:3(9Z,12Z,15Z)/0:0); catalysed by Glycerol-3-phosphate acyltransferase (GNPAT)
3. LysoPA(18:3(9Z,12Z,15Z)/0:0) + cis-Vaccenoyl-CoA => Coenzyme A + PA(18:3(9Z,12Z,15Z)/18:1(11Z)); catalysed by 1-Acyl-sn-glycerol-3-phosphate acyltransferase
4. PA(18:3(9Z,12Z,15Z)/18:1(11Z)) + Water => DG(18:3(9Z,12Z,15Z)/18:1(11Z)/0:0) + Phosphate; catalysed by Phosphatidate phosphatase
5. DG(18:3(9Z,12Z,15Z)/18:1(11Z)/0:0) + α-Linolenoyl-CoA => TG(18:3(9Z,12Z,15Z)/18:1(11Z)/18:3(9Z,12Z,15Z))[iso3] + Coenzyme A; catalysed by Diacylglycerol O-acyltransferase

Proteins:
Glycerol-3-phosphate dehydrogenase [NAD(+)], cytoplasmic (GPD1, Q5EA88)

Metabolites:
cis-Vaccenoyl-CoA; Coenzyme A; DG(18:3(9Z,12Z,15Z)/18:1(11Z)/0:0); Dihydroxyacetone phosphate; Glycerol 3-phosphate; Hydrogen Ion; LysoPA(18:3(9Z,12Z,15Z)/0:0); NAD; NADH; PA(18:3(9Z,12Z,15Z)/18:1(11Z)); Phosphate; TG(18:3(9Z,12Z,15Z)/18:1(11Z)/18:3(9Z,12Z,15Z))[iso3]; Water; α-Linolenoyl-CoA

Summary:
A triglyceride (TG, triacylglycerol, TAG, or triacylglyceride) is an ester derived from glycerol and three fatty acids. Triglycerides are the main constituents of body fat in humans and other animals, as well as vegetable fat. They are also present in the blood to enable the bidirectional transference of adipose fat and blood glucose from the liver, and are a major component of human skin oils. (Wikipedia) De novo biosynthesis of triglycerides is also known as the phosphatidic acid pathway, and it is mainly associated with the liver and adipose tissue. All membrane-localized enzymes are coloured dark green in the image. First, dihydroxyacetone phosphate (or glycerone phosphate) from glycolysis is used by the cytosolic enzyme glycerol-3-phosphate dehydrogenase [NAD(+)] to synthesize sn-glycerol 3-phosphate. Second, the mitochondrial outer membrane enzyme glycerol-3-phosphate acyltransferase esterifies an acyl-group to the sn-1 position of sn-glycerol 3-phosphate to form 1-acyl-sn-glycerol 3-phosphate (lysophosphatidic acid or LPA). The next three steps are localized to the endoplasmic reticulum membrane. The enzyme 1-acyl-sn-glycerol-3-phosphate acyltransferase converts LPA into phosphatidic acid (1,2-diacyl-sn-glycerol 3-phosphate) by esterifying an acyl-group to the sn-2 position of the glycerol backbone. Next, magnesium-dependent phosphatidate phosphatase catalyzes the conversion of phosphatidic acid into diacylglycerol. Last, the enzyme diacylglycerol O-acyltransferase synthesizes triacylglycerol from diacylglycerol and a fatty acyl-CoA.

References:
PMID 16305752, PMID 16276094, PMID 11860120, PMID 19393038, PMID 11827942, PMID 12077321